Lactobacillus rhamnosus PEL6 (Tjmoutinho/Lactobacillus): Nicotinate and nicotinamide metabolism
Organism: Lacticaseibacillus rhamnosus
10 reactions and 9 genes.
The model file names no subsystems; reactions are grouped by the subsystem or pathway that their identifiers have in BiGG, VMH, KEGG or MetaCyc, so a group may be only a fragment of its pathway.

- Phosphate + N-Ribosylnicotinamide ⇌ H+ + Nicotinamide + Ribose 1-phosphate in the cytosol. N-Ribosylnicotinamide:orthophosphate ribosyltransferase (EC 2.4.2.1), encoded by 1457396_._3_._peg_._2468.
- H2O + Nicotinamide → NH3 + Niacin in the cytosol. Nicotinamide amidohydrolase (EC 3.5.1.19, 3.5.1.4), encoded by 1457396_._3_._peg_._1245.
- Phosphate + Nicotinate D-ribonucleoside ⇌ H+ + Niacin + Ribose 1-phosphate in the cytosol. Nicotinate D-ribonucleoside:orthophosphate ribosyltransferase (EC 2.4.2.1), encoded by 1457396_._3_._peg_._2468.
- PPi + Nicotinate ribonucleotide ⇌ PRPP + Niacin in the cytosol. Nicotinate D-ribonucleotide:diphosphate phosphoribosyltransferase (EC 2.4.2.11), encoded by 1457396_._3_._peg_._1246 or 1457396_._3_._peg_._1550.
- H+ + PRPP + Quinolinate → CO2 + PPi + Nicotinate ribonucleotide in the cytosol. Nicotinate-nucleotide:pyrophosphate phosphoribosyltransferase (carboxylating) (EC 2.4.2.19), encoded by 1457396_._3_._peg_._260.
- ATP + Nicotinate ribonucleotide ⇌ PPi + Deamido-NAD in the cytosol. ATP:nicotinamide-nucleotide adenylyltransferase (EC 2.7.7.1, 2.7.7.18), encoded by 1457396_._3_._peg_._2440 or 1457396_._3_._peg_._2440.
- ATP + NH3 + Deamido-NAD → NAD + PPi + AMP + 2 H+ in the cytosol. deamido-NAD+:ammonia ligase (AMP-forming) (EC 6.3.1.5, 6.3.5.1), encoded by 1457396_._3_._peg_._1548.
- ATP + N-Ribosylnicotinamide ⇌ ADP + H+ + Nicotinamide ribonucleotide in the cytosol. ATP:N-ribosylnicotinamide 5'-phosphotransferase (EC 2.7.1.22), encoded by 1457396_._3_._peg_._2268.
- ATP + Nicotinamide ribonucleotide ⇌ NAD + PPi in the cytosol. ATP:nicotinamide-nucleotide adenylyltransferase (EC 2.7.7.1, 2.7.7.18), encoded by 1457396_._3_._peg_._2440.
- ATP + NAD ⇌ NADP + ADP + H+ in the cytosol. ATP:NAD+ 2'-phosphotransferase (EC 2.7.1.23), encoded by 1457396_._3_._peg_._1050.

Genes: 1457396_._3_._peg_._260, 1457396_._3_._peg_._1245, 1457396_._3_._peg_._2440, 1457396_._3_._peg_._2468, 1457396_._3_._peg_._1246, 1457396_._3_._peg_._1550, 1457396_._3_._peg_._2268, 1457396_._3_._peg_._1050, 1457396_._3_._peg_._1548